Peptide metabolism in Campylobacter jejuni subsp jejuni LMG 23223
Subsystem of AGORA2 Campylobacter jejuni subsp jejuni LMG 23223, a genome-scale metabolic model of Campylobacter jejuni subsp jejuni LMG 23223, version 2.01. It holds 18 reactions and 3 genes.

- L-alanyl-L-aspartate + Water <=> L-alanine + L-aspartate in the cytosol. Hydrolysis of L-alanyl-L-aspartate (EC 3.4.11.23), encoded by CJE104_RS07630 or CJE104_RS04290 or CJE104_RS02690. MetaNetX MNXR63966.
- L-alanyl-L-glutamine + Water <=> L-alanine + L-glutamine in the cytosol. Hydrolysis of L-alanyl-L-glutamine (EC 3.4.11.23), encoded by CJE104_RS07630 or CJE104_RS04290 or CJE104_RS02690. MetaNetX MNXR63967.
- L-alanyl-L-glutamate + Water <=> L-alanine + L-glutamate in the cytosol. Hydrolysis of L-alanyl-L-glutamate (EC 3.4.11.23), encoded by CJE104_RS07630 or CJE104_RS04290 or CJE104_RS02690. MetaNetX MNXR46338.
- L-alanylglycine + Water <=> L-alanine + Glycine in the cytosol. Hydrolysis of L-alanylglycine (EC 3.4.11.23), encoded by CJE104_RS07630 or CJE104_RS04290 or CJE104_RS02690. MetaNetX MNXR63968.
- L-alanyl-L-histidine + Water <=> L-alanine + L-histidine in the cytosol. Hydrolysis of L-alanyl-L-histidine (EC 3.4.11.23), encoded by CJE104_RS07630 or CJE104_RS04290 or CJE104_RS02690. MetaNetX MNXR63969.
- L-alanyl-L-leucine + Water <=> L-alanine + L-leucine in the cytosol. Hydrolysis of L-alanyl-L-leucine (EC 3.4.11.23), encoded by CJE104_RS07630 or CJE104_RS04290 or CJE104_RS02690. MetaNetX MNXR14387.
- L-alanyl-L-threonine + Water <=> L-alanine + L-threonine in the cytosol. Hydrolysis of L-alanyl-L-threonine (EC 3.4.11.23), encoded by CJE104_RS07630 or CJE104_RS04290 or CJE104_RS02690. MetaNetX MNXR80879.
- Water + L-methionyl-L-alanine <=> L-alanine + L-methionine in the cytosol. Hydrolysis of L-methionyl-L-alanine (EC 3.4.11.23), encoded by CJE104_RS07630 or CJE104_RS04290 or CJE104_RS02690. MetaNetX MNXR80876.
- Glycyl-L-methionine + Water <=> Glycine + L-methionine in the cytosol. Hydrolysis of Glycyl-L-methionine (EC 3.4.11.23), encoded by CJE104_RS07630 or CJE104_RS04290 or CJE104_RS02690. MetaNetX MNXR63965.
- Glycyl-L-asparagine + Water <=> L-asparagine + Glycine in the cytosol. Hydrolysis of Glycyl-L-asparagine (EC 3.4.11.23), encoded by CJE104_RS07630 or CJE104_RS04290 or CJE104_RS02690. MetaNetX MNXR63971.
- Glycyl-L-aspartate + Water <=> L-aspartate + Glycine in the cytosol. Hydrolysis of Glycyl-L-aspartate (EC 3.4.11.23), encoded by CJE104_RS07630 or CJE104_RS04290 or CJE104_RS02690. MetaNetX MNXR63975.
- Glycyl-L-glutamine + Water <=> L-glutamine + Glycine in the cytosol. Hydrolysis of Glycyl-L-glutamine (EC 3.4.11.23), encoded by CJE104_RS07630 or CJE104_RS04290 or CJE104_RS02690. MetaNetX MNXR63972.
- Glycyl-L-glutamate + Water <=> L-glutamate + Glycine in the cytosol. Hydrolysis of Glycyl-L-glutamate (EC 3.4.11.23), encoded by CJE104_RS07630 or CJE104_RS04290 or CJE104_RS02690. MetaNetX MNXR63973.
- Glycylleucine + Water <=> Glycine + L-leucine in the cytosol. Hydrolysis of Glycylleucine (EC 3.4.11.2), encoded by CJE104_RS07630 or CJE104_RS04290 or CJE104_RS02690. MetaNetX MNXR100349.
- Glycylphenylalanine + Water <=> Glycine + L-phenylalanine in the cytosol. Hydrolysis of Glycylphenylalanine (EC 3.4.11.2), encoded by CJE104_RS07630 or CJE104_RS04290 or CJE104_RS02690. MetaNetX MNXR100357.
- Glycylproline + Water <=> Glycine + L-proline in the cytosol. Hydrolysis of Prolylglycine (EC 3.4.13.18), encoded by CJE104_RS07630 or CJE104_RS04290 or CJE104_RS02690. MetaNetX MNXR100360.
- Glycyl-L-tyrosine + Water <=> Glycine + L-tyrosine in the cytosol. Hydrolysis of Glycyl-L-tyrosine (EC 3.4.11.23), encoded by CJE104_RS07630 or CJE104_RS04290 or CJE104_RS02690. MetaNetX MNXR29607.
- Gly-Cys + Water => L-cysteine + Glycine in the cytosol. Gly-Cys aminopeptidase, encoded by CJE104_RS07630 or CJE104_RS04290 or CJE104_RS02690. MetaNetX MNXR29604.

Genes: CJE104_RS07630, CJE104_RS04290, CJE104_RS02690